# Metabolic pathways - Proteiniphilum saccharofermentans (part 6 of 6)
KEGG pathway psac01100
Organism: Proteiniphilum saccharofermentans (Prokaryotes > Bacteria > Bacteroidota > Proteiniphilum)
The steps and any description are KEGG's general ones. This genome's genes are matched to them by orthology.

[Further reactions]
- D-Tagatose 6-phosphate <=> D-Tagatose 1,6-bisphosphate. ITP + D-Tagatose 6-phosphate <=> IDP + D-Tagatose 1,6-bisphosphate (R03239, EC 2.7.1.11). Catalysed by 6-phosphofructokinase 1: pfkA3.
- myo-Inositol 4-phosphate <=> myo-Inositol. myo-Inositol 4-phosphate + H2O <=> myo-Inositol + Orthophosphate (R01186, EC 3.1.3.25). Catalysed by myo-inositol-1(or 4)-monophosphatase: PSM36_1321.
- N-Carbamoylputrescine <=> Putrescine. N-Carbamoylputrescine + H2O <=> Putrescine + CO2 + Ammonia (R01152, EC 3.5.1.53). Catalysed by N-carbamoylputrescine amidase: CPA (PSM36_2425).
- Putrescine <=> N-Acetylputrescine. Acetyl-CoA + Putrescine <=> CoA + N-Acetylputrescine (R01154, EC 2.3.1.57). Catalysed by diamine N-acetyltransferase: PSM36_0618.
- Carboxyspermidine <=> Spermidine. Carboxyspermidine <=> Spermidine + CO2 (R09081, EC 4.1.1.96). Catalysed by carboxynorspermidine decarboxylase: PSM36_0692.
- Agmatine <=> N1-[(S)-3-amino-3-carboxypropyl]agmatine. N1-[(S)-3-amino-3-carboxypropyl]agmatine + NADP+ + H2O <=> Agmatine + L-Aspartate 4-semialdehyde + NADPH + H+ (R13291, EC 1.5.1.55). Catalysed by carboxyaminopropylagmatine dehydrogenase: PSM36_2037.
- N1-[(S)-3-amino-3-carboxypropyl]agmatine <=> N1-(3-Aminopropyl)agmatine. N1-[(S)-3-amino-3-carboxypropyl]agmatine <=> N1-(3-Aminopropyl)agmatine + CO2 (R13284, EC 4.1.1.127). Catalysed by carboxyaminopropylagmatine decarboxylase: PSM36_0692.
- Creatinine <=> Creatine. Creatinine + H2O <=> Creatine (R01884, EC 3.5.2.10). Catalysed by creatinine amidohydrolase: PSM36_1714.
- L-Glutamate 5-semialdehyde <=> L-Glutamate. L-Glutamate 5-semialdehyde + NAD+ + H2O <=> L-Glutamate + NADH + H+ (R00245, EC 1.2.1.88). Catalysed by 1-pyrroline-5-carboxylate dehydrogenase: PSM36_2333.
- 3'-Phosphoadenylyl sulfate <=> Adenylyl sulfate. 3'-Phosphoadenylyl sulfate + H2O <=> Adenylyl sulfate + Orthophosphate (R00508, EC 3.1.3.7). Catalysed by bifunctional oligoribonuclease and PAP phosphatase NrnA: PSM36_0361.
- D-Galactose <=> D-Tagatose (R13545, EC 5.3.1.4). Catalysed by L-arabinose isomerase: araA.
- Arabinan <=> L-Arabinose. Arabinan + H2O <=> Arabinan + L-Arabinose (R01762, EC 3.2.1.55). Catalysed by alpha-L-arabinofuranosidase: PSM36_0891, PSM36_0901, PSM36_2896, PSM36_2897.
- Lactose <=> alpha-D-Glucose + D-Galactose. Lactose + H2O <=> alpha-D-Glucose + D-Galactose (R01678, EC 3.2.1.23). Catalysed by beta-galactosidase: PSM36_0046, PSM36_0175, PSM36_0936, PSM36_0949, PSM36_1195, PSM36_2600, PSM36_2678, PSM36_2683, PSM36_3107, PSM36_3309.
- Raffinose <=> Sucrose. Raffinose + H2O <=> D-Galactose + Sucrose (R01103, EC 3.2.1.22). Catalysed by alpha-galactosidase: PSM36_3059.
- Raffinose <=> Melibiose. Raffinose + H2O <=> Melibiose + D-Fructose (R02410, EC 3.2.1.26). Catalysed by beta-fructofuranosidase: PSM36_0294.
- Melibiose <=> D-Glucose. Melibiose + H2O <=> D-Galactose + D-Glucose (R01101, EC 3.2.1.22). Catalysed by alpha-galactosidase: PSM36_3059.
- Stachyose <=> D-Gal alpha 1->6D-Gal alpha 1->6D-Glucose. Stachyose + H2O <=> D-Gal alpha 1->6D-Gal alpha 1->6D-Glucose + D-Fructose (R03635, EC 3.2.1.26). Catalysed by beta-fructofuranosidase: PSM36_0294.
- D-Gal alpha 1->6D-Gal alpha 1->6D-Glucose <=> D-Galactose. D-Gal alpha 1->6D-Gal alpha 1->6D-Glucose + H2O <=> D-Galactose + Melibiose (R05549, EC 3.2.1.22). Catalysed by alpha-galactosidase: PSM36_3059.
- Raffinose <=> Stachyose. Stachyose + H2O <=> Raffinose + D-Galactose (R03634, EC 3.2.1.22). Catalysed by alpha-galactosidase: PSM36_3059.
- sn-Glycerol 3-phosphate <=> Glycerone phosphate. sn-Glycerol 3-phosphate + NAD+ <=> Glycerone phosphate + NADH + H+ (R00842, EC 1.1.1.94). Catalysed by glycerol-3-phosphate dehydrogenase (NAD(P)+): PSM36_3033.
- sn-Glycerol 3-phosphate <=> Glycerone phosphate. sn-Glycerol 3-phosphate + NADP+ <=> Glycerone phosphate + NADPH + H+ (R00844, EC 1.1.1.94). Catalysed by glycerol-3-phosphate dehydrogenase (NAD(P)+): PSM36_3033.
- 1,2-Diacyl-sn-glycerol <=> Phosphatidate. ATP + 1,2-Diacyl-sn-glycerol <=> ADP + Phosphatidate (R02240, EC 2.7.1.107). Catalysed by diacylglycerol kinase (ATP): PSM36_1439.
- N-Acetyl-D-glucosamine 6-phosphate <=> D-Glucosamine 6-phosphate. N-Acetyl-D-glucosamine 6-phosphate + H2O <=> D-Glucosamine 6-phosphate + Acetate (R02059, EC 3.5.1.25). Catalysed by N-acetylglucosamine-6-phosphate deacetylase: PSM36_0336.
- N-Acetyl-D-glucosamine 6-phosphate <=> N-Acetylmuramic acid 6-phosphate. (R)-Lactate + N-Acetyl-D-glucosamine 6-phosphate <=> N-Acetylmuramic acid 6-phosphate + H2O (R08555, EC 4.2.1.126). Catalysed by N-acetylmuramic acid 6-phosphate etherase: murQ1 (PSM36_0399), murQ3 (PSM36_2029).
- Lactosylceramide <=> Globotriaosylceramide. H2O + Globotriaosylceramide <=> D-Galactose + Lactosylceramide (R05961, EC 3.2.1.22). Catalysed by alpha-galactosidase: PSM36_3059.
- Globotriaosylceramide <=> Globoside. H2O + Globoside <=> N-Acetyl-D-galactosamine + Globotriaosylceramide (R05963, EC 3.2.1.52). Catalysed by hexosaminidase: PSM36_0405, PSM36_1595, PSM36_2337, PSM36_2466, PSM36_2766, PSM36_3061, PSM36_3290.
- GM3 <=> GM2. GM2 + H2O <=> GM3 + N-Acetyl-D-galactosamine (R06004, EC 3.2.1.52). Catalysed by hexosaminidase: PSM36_0405, PSM36_1595, PSM36_2337, PSM36_2466, PSM36_2766, PSM36_3061, PSM36_3290.
- 5-Dehydro-4-deoxy-D-glucuronate <=> (4S)-4,6-Dihydroxy-2,5-dioxohexanoate (R04383, EC 5.3.1.17). Catalysed by 4-deoxy-L-threo-5-hexosulose-uronate ketol-isomerase: kduI (PSM36_3436).
- 4-Deoxy-L-threo-hex-4-enopyranuronate <=> 5-Dehydro-4-deoxy-D-glucuronate (R13196, EC 4.2.99.25). Catalysed by unsaturated pyranuronate lyase: PSM36_2173.
- CDP-diacylglycerol + Phosphatidylglycerol <=> Cardiolipin. Phosphatidylglycerol + CDP-diacylglycerol <=> Cardiolipin + CMP (R02030, EC 2.7.8.41). Catalysed by cardiolipin synthase (CMP-forming): PSM36_2119.
- Cardiolipin <=> Phosphatidylglycerol. 2 Phosphatidylglycerol <=> Cardiolipin + Glycerol (R07390, EC 2.7.8.-). Catalysed by cardiolipin synthase A/B: PSM36_0669.
- D-Glucose 6-phosphate <=> D-Glucose. ATP + D-Glucose <=> ADP + D-Glucose 6-phosphate (R00299, EC 2.7.1.2). Catalysed by glucokinase: PSM36_1043, PSM36_1295, PSM36_2015, PSM36_3467.
- D-Glucose 6-phosphate <=> D-Fructose 6-phosphate (R00771, EC 5.3.1.9). Catalysed by glucose-6-phosphate isomerase: pgi.
- Lactosylceramide <=> Glucosylceramide. Lactosylceramide + H2O <=> Glucosylceramide + D-Galactose (R03355, EC 3.2.1.23). Catalysed by beta-galactosidase: PSM36_0046, PSM36_0175, PSM36_0936, PSM36_0949, PSM36_1195, PSM36_2600, PSM36_2678, PSM36_2683, PSM36_3107, PSM36_3309.
- Lactosylceramide sulfate <=> Gangliotriaosylceramide-II3 sulfate. Gangliotriaosylceramide-II3 sulfate + H2O <=> Lactosylceramide sulfate + N-Acetyl-D-galactosamine (R12963, EC 3.2.1.52). Catalysed by hexosaminidase: PSM36_0405, PSM36_1595, PSM36_2337, PSM36_2466, PSM36_2766, PSM36_3061, PSM36_3290.
- Glutathione <=> Cys-Gly. Glutathione + H2O <=> Cys-Gly + L-Glutamate (R00494, EC 3.4.19.13). Catalysed by gamma-glutamyltranspeptidase / glutathione hydrolase: PSM36_0795.
- Cys-Gly <=> Glycine + L-Cysteine. Cys-Gly + H2O <=> L-Cysteine + Glycine (R00899, EC 3.4.13.-). Catalysed by dipeptidase D: pepD (PSM36_2909), PSM36_3239.
- Glutathione <=> (5-L-Glutamyl)-L-amino acid. Glutathione + L-Amino acid <=> Cys-Gly + (5-L-Glutamyl)-L-amino acid (R01262, EC 2.3.2.2). Catalysed by gamma-glutamyltranspeptidase / glutathione hydrolase: PSM36_0795.
- R-S-Glutathione <=> R-S-Cysteinylglycine. R-S-Glutathione + H2O <=> R-S-Cysteinylglycine + L-Glutamate (R03916, EC 2.3.2.2). Catalysed by gamma-glutamyltranspeptidase / glutathione hydrolase: PSM36_0795.
- R-S-Cysteinylglycine <=> S-Substituted L-cysteine. R-S-Cysteinylglycine + H2O <=> S-Substituted L-cysteine + Glycine (R04951, EC 3.4.13.-). Catalysed by dipeptidase D: pepD, PSM36_3239.
- Glutathione disulfide <=> Glutathione. Hydrogen peroxide + 2 Glutathione <=> Glutathione disulfide + 2 H2O (R00274, EC 1.11.1.9). Catalysed by glutathione peroxidase: PSM36_1869.
- L-Fucose <=> L-Fuculose (R03163, EC 5.3.1.25, 5.3.1.3). Catalysed by L-fucose/D-arabinose isomerase: fucI1 (PSM36_0006), fucI3 (PSM36_3369).
- L-Fuculose 1-phosphate <=> Glycerone phosphate. L-Fuculose 1-phosphate <=> Glycerone phosphate + (S)-Lactaldehyde (R02262, EC 4.1.2.17). Catalysed by L-fuculose-phosphate aldolase: PSM36_2177.
- Nitroalkane <=> Nitrite. Ethylnitronate + Oxygen + Reduced FMN <=> Acetaldehyde + Nitrite + FMN + H2O (R00025, EC 1.13.12.16). Catalysed by nitronate monooxygenase: PSM36_2844.
- 4-Hydroxy-2-oxoglutarate <=> Glyoxylate. 4-Hydroxy-2-oxoglutarate <=> Pyruvate + Glyoxylate (R00470, EC 4.1.3.42). Catalysed by 2-dehydro-3-deoxyphosphogluconate aldolase / (4S)-4-hydroxy-2-oxoglutarate aldolase: PSM36_3440.
- L-Asparagine <=> L-Aspartate. ATP + L-Aspartate + Ammonia <=> AMP + Diphosphate + L-Asparagine (R00483, EC 6.3.1.1). Catalysed by aspartate--ammonia ligase: asnA (PSM36_1862).
- L-Asparagine <=> L-Aspartate. L-Asparagine + H2O <=> L-Aspartate + Ammonia (R00485, EC 3.5.1.1). Catalysed by L-asparaginase: ansA1 (PSM36_0544), ansA3 (PSM36_1943).
- L-Asparagine <=> L-Aspartate. ATP + L-Aspartate + L-Glutamine + H2O <=> AMP + Diphosphate + L-Asparagine + L-Glutamate (R00578, EC 6.3.5.4). Catalysed by asparagine synthase (glutamine-hydrolysing): asnB (PSM36_2874).
- ITP <=> IMP. ITP + H2O <=> IMP + Diphosphate (R00720, EC 3.6.1.66). Catalysed by XTP/dITP diphosphohydrolase: PSM36_0226.
- ITP <=> IDP. ATP + IDP <=> ADP + ITP (R00722, EC 2.7.4.6). Catalysed by nucleoside-diphosphate kinase: ndk.
- Ethanol <=> Acetaldehyde. Ethanol + NADP+ <=> Acetaldehyde + NADPH + H+ (R00746, EC 1.1.1.2). Catalysed by alcohol dehydrogenase (NADP+): PSM36_0279.
- Dolichyl phosphate D-mannose <=> GDP-mannose + Dolichyl phosphate. GDP-mannose + Dolichyl phosphate <=> GDP + Dolichyl phosphate D-mannose (R01009, EC 2.4.1.83). Catalysed by dolichol-phosphate mannosyltransferase: PSM36_2473.
- D-Ribose <=> D-Ribose 5-phosphate. ATP + D-Ribose <=> ADP + D-Ribose 5-phosphate (R01051, EC 2.7.1.15). Catalysed by ribokinase: PSM36_2307.
- ADP-ribose <=> D-Ribose 5-phosphate. ADP-ribose + H2O <=> AMP + D-Ribose 5-phosphate (R01054, EC 3.6.1.13, 3.6.1.-). Catalysed by ADP-ribose diphosphatase: PSM36_2324.
- Butanoylphosphate <=> Butanoyl-CoA. Butanoyl-CoA + Orthophosphate <=> CoA + Butanoylphosphate (R01174, EC 2.3.1.19). Catalysed by phosphate butyryltransferase: ptb (PSM36_3203).
- O-Acetyl-L-homoserine <=> L-Homocysteine. O-Acetyl-L-homoserine + Hydrogen sulfide <=> L-Homocysteine + Acetate (R01287, EC 2.5.1.49). Catalysed by O-acetylhomoserine (thiol)-lyase: cysD, PSM36_1937.
- Acyl-[acyl-carrier protein] <=> trans-2,3-Dehydroacyl-[acyl-carrier protein]. Acyl-[acyl-carrier protein] + NADP+ <=> trans-2,3-Dehydroacyl-[acyl-carrier protein] + NADPH + H+ (R01404, EC 1.3.1.10). Catalysed by enoyl-[acyl-carrier protein] reductase I: PSM36_3448.
- 1,4-beta-D-Xylan <=> D-Xylose. D-Xylose + 1,4-beta-D-Xylan <=> 1,4-beta-D-Xylan + H2O (R01433, EC 3.2.1.37). Catalysed by xylan 1,4-beta-xylosidase: PSM36_3304.
- 2-Dehydro-3-deoxy-D-xylonate <=> Pyruvate. 2-Dehydro-3-deoxy-D-xylonate <=> Pyruvate + Glycolaldehyde (R01782, EC 4.1.2.28). Catalysed by 2-dehydro-3-deoxy-D-pentonate aldolase: PSM36_0023.
- D-Xylose <=> D-Xylulose (R01432, EC 5.3.1.5). Catalysed by xylose isomerase: xylA.
- Cob(I)alamin <=> Cobamide coenzyme. ATP + Cob(I)alamin <=> Triphosphate + Cobamide coenzyme (R01492, EC 2.5.1.17). Catalysed by cob(I)alamin adenosyltransferase: PSM36_3372; cob(I)alamin adenosyltransferase: PSM36_1130.
- Deoxycytidine <=> dCMP. dCMP + H2O <=> Deoxycytidine + Orthophosphate (R01664, EC 3.1.3.5). Catalysed by 5'-nucleotidase: PSM36_2457; 5'/3'-nucleotidase: surE.
- Butanoylphosphate <=> Butanoic acid. ATP + Butanoic acid <=> ADP + Butanoylphosphate (R01688, EC 2.7.2.7). Catalysed by butyrate kinase: buk1 (PSM36_3202).
- Pyridoxal <=> Pyridoxamine. Pyridoxamine + H2O + Oxygen <=> Pyridoxal + Ammonia + Hydrogen peroxide (R01710, EC 1.4.3.5). Catalysed by pyridoxamine 5'-phosphate oxidase: pdxH.
- Pyridoxal <=> Pyridoxine. Pyridoxine + Oxygen <=> Pyridoxal + Hydrogen peroxide (R01711, EC 1.4.3.5). Catalysed by pyridoxamine 5'-phosphate oxidase: pdxH.
- (R)-S-Lactoylglutathione <=> (R)-Lactate. (R)-S-Lactoylglutathione + H2O <=> Glutathione + (R)-Lactate (R01736, EC 3.1.2.6). Catalysed by hydroxyacylglutathione hydrolase: PSM36_0562, PSM36_1882.
- 2-Keto-D-gluconic acid <=> D-Gluconic acid. D-Gluconic acid + FAD <=> 2-Keto-D-gluconic acid + FADH2 (R01741, EC 1.1.99.3). Catalysed by gluconate 2-dehydrogenase gamma chain: PSM36_0071.
- O-Acetyl-L-homoserine <=> L-Homoserine. Acetyl-CoA + L-Homoserine <=> CoA + O-Acetyl-L-homoserine (R01776, EC 2.3.1.31). Catalysed by homoserine O-succinyltransferase/O-acetyltransferase: metA.
- D-Glucosamine <=> D-Glucosaminide. D-Glucosamine + D-Glucosaminide <=> D-Glucosaminide + H2O (R01966, EC 3.2.1.165). Catalysed by exo-1,4-beta-D-glucosaminidase: PSM36_0032.
- O-Acetyl-L-homoserine <=> L-Homocysteine. O-Acetyl-L-homoserine + Thiosulfate + Thioredoxin + H+ <=> L-Homocysteine + Sulfite + Thioredoxin disulfide + Acetate (R02026). Catalysed by O-acetylhomoserine (thiol)-lyase: cysD, PSM36_1937.
- D-Mannitol 1-phosphate <=> D-Fructose 6-phosphate. D-Mannitol 1-phosphate + NAD+ <=> D-Fructose 6-phosphate + NADH + H+ (R00758, EC 1.1.1.17). Catalysed by mannitol-1-phosphate 5-dehydrogenase: PSM36_2188.
- Nicotinamide-beta-riboside <=> Nicotinamide. Nicotinamide-beta-riboside + Orthophosphate <=> Nicotinamide + alpha-D-Ribose 1-phosphate (R02294, EC 2.4.2.1). Catalysed by purine-nucleoside phosphorylase: punA.
- Nicotinamide-beta-riboside <=> Nicotinamide D-ribonucleotide. Nicotinamide D-ribonucleotide + H2O <=> Nicotinamide-beta-riboside + Orthophosphate (R02323, EC 3.1.3.5). Catalysed by 5'-nucleotidase: PSM36_2457; 5'/3'-nucleotidase: surE.
- Nicotinamide D-ribonucleotide <=> NAD+. ATP + Nicotinamide D-ribonucleotide <=> Diphosphate + NAD+ (R00137, EC 2.7.7.18). Catalysed by nicotinate-nucleotide adenylyltransferase: nadD.
- L-Rhamnose <=> L-Rhamnulose (R02437, EC 5.3.1.14). Catalysed by L-rhamnose isomerase: rhaA (PSM36_2193).
- L-Rhamnulose <=> L-Rhamnulose 1-phosphate. ATP + L-Rhamnulose <=> ADP + L-Rhamnulose 1-phosphate (R03014, EC 2.7.1.5). Catalysed by rhamnulokinase: rhaB.
- Deoxycytidine <=> Deoxyuridine. Deoxycytidine + H2O <=> Deoxyuridine + Ammonia (R02485, EC 3.5.4.5). Catalysed by cytidine deaminase: PSM36_0700.
- Deoxyuridine <=> dUMP. ATP + Deoxyuridine <=> ADP + dUMP (R02099, EC 2.7.1.21). Catalysed by thymidine kinase: tdk.
- Deoxyuridine <=> dUMP. dUMP + H2O <=> Deoxyuridine + Orthophosphate (R02102, EC 3.1.3.5). Catalysed by 5'-nucleotidase: PSM36_2457; 5'/3'-nucleotidase: surE.
- Deoxyuridine <=> Uracil. Deoxyuridine + Orthophosphate <=> Uracil + 2-Deoxy-D-ribose 1-phosphate (R02484, EC 2.4.2.3, 2.4.2.1). Catalysed by uridine phosphorylase: PSM36_2559; purine-nucleoside phosphorylase: punA.
- (R)-S-Lactoylglutathione <=> Methylglyoxal. (R)-S-Lactoylglutathione <=> Glutathione + Methylglyoxal (R02530, EC 4.4.1.5). Catalysed by lactoylglutathione lyase: PSM36_3445.
- beta-D-Fructose 6-phosphate <=> alpha-D-Glucose 6-phosphate. alpha-D-Glucose 6-phosphate <=> beta-D-Fructose 6-phosphate (R02740, EC 5.3.1.9). Catalysed by glucose-6-phosphate isomerase: pgi.
- 2-Deoxy-D-ribose 5-phosphate <=> D-Glyceraldehyde 3-phosphate. 2-Deoxy-D-ribose 5-phosphate <=> D-Glyceraldehyde 3-phosphate + Acetaldehyde (R01066, EC 4.1.2.4). Catalysed by deoxyribose-phosphate aldolase: PSM36_0047.
- 2-Deoxy-D-ribose 5-phosphate <=> Deoxyribose. 2-Deoxy-D-ribose 5-phosphate + ADP <=> Deoxyribose + ATP (R02750, EC 2.7.1.15). Catalysed by ribokinase: PSM36_2307.
- 3-Oxoacyl-[acyl-carrier protein] <=> (3R)-3-Hydroxyacyl-[acyl-carrier protein]. (3R)-3-Hydroxyacyl-[acyl-carrier protein] + NADP+ <=> 3-Oxoacyl-[acyl-carrier protein] + NADPH + H+ (R02767, EC 1.1.1.100). Catalysed by 3-oxoacyl-[acyl-carrier protein] reductase: PSM36_0570, fabG1, fabG3.
- (3R)-3-Hydroxyacyl-[acyl-carrier protein] <=> trans-2,3-Dehydroacyl-[acyl-carrier protein]. (3R)-3-Hydroxyacyl-[acyl-carrier protein] <=> trans-2,3-Dehydroacyl-[acyl-carrier protein] + H2O (R10208, EC 4.2.1.59). Catalysed by 3-hydroxyacyl-[acyl-carrier-protein] dehydratase: PSM36_0567, PSM36_2775; UDP-3-O-[3-hydroxymyristoyl] N-acetylglucosamine deacetylase / 3-hydroxyacyl-[acyl-carrier-protein] dehydratase: PSM36_2345, lpxC_fabZ.
- UDP-N-acetylmuramoyl-L-alanine <=> UDP-N-acetylmuramoyl-L-alanyl-D-glutamate. ATP + UDP-N-acetylmuramoyl-L-alanine + D-Glutamate <=> ADP + Orthophosphate + UDP-N-acetylmuramoyl-L-alanyl-D-glutamate (R02783, EC 6.3.2.9). Catalysed by UDP-N-acetylmuramoylalanine--D-glutamate ligase: murD (PSM36_0510).
- UDP-N-acetylmuramoyl-L-alanyl-gamma-D-glutamyl-L-lysine <=> UDPMurNAc(oyl-L-Ala-D-gamma-Glu-L-Lys-D-Ala-D-Ala). ATP + UDP-N-acetylmuramoyl-L-alanyl-gamma-D-glutamyl-L-lysine + D-Alanyl-D-alanine <=> ADP + Orthophosphate + UDPMurNAc(oyl-L-Ala-D-gamma-Glu-L-Lys-D-Ala-D-Ala) (R04573, EC 6.3.2.10). Catalysed by Alr-MurF fusion protein: PSM36_0602; UDP-N-acetylmuramoyl-tripeptide--D-alanyl-D-alanine ligase: PSM36_2661.
- UDPMurNAc(oyl-L-Ala-D-gamma-Glu-L-Lys-D-Ala-D-Ala) <=> MurAc(oyl-L-Ala-D-gamma-Glu-L-Lys-D-Ala-D-Ala)-diphospho-undecaprenol. UDPMurNAc(oyl-L-Ala-D-gamma-Glu-L-Lys-D-Ala-D-Ala) + di-trans,poly-cis-Undecaprenyl phosphate <=> UMP + MurAc(oyl-L-Ala-D-gamma-Glu-L-Lys-D-Ala-D-Ala)-diphospho-undecaprenol (R05629, EC 2.7.8.13). Catalysed by phospho-N-acetylmuramoyl-pentapeptide-transferase: mraY.
- MurAc(oyl-L-Ala-D-gamma-Glu-L-Lys-D-Ala-D-Ala)-diphospho-undecaprenol <=> Undecaprenyl-diphospho-N-acetylmuramoyl-(N-acetylglucosamine)-L-alanyl-gamma-D-glutamyl-L-lysyl-D-alanyl-D-alanine. MurAc(oyl-L-Ala-D-gamma-Glu-L-Lys-D-Ala-D-Ala)-diphospho-undecaprenol + UDP-N-acetyl-alpha-D-glucosamine <=> Undecaprenyl-diphospho-N-acetylmuramoyl-(N-acetylglucosamine)-L-alanyl-gamma-D-glutamyl-L-lysyl-D-alanyl-D-alanine + UDP (R05662, EC 2.4.1.227). Catalysed by UDP-N-acetylglucosamine--N-acetylmuramyl-(pentapeptide) pyrophosphoryl-undecaprenol N-acetylglucosamine transferase: murG.
- XTP <=> Xanthosine 5'-phosphate. XTP + H2O <=> Xanthosine 5'-phosphate + Diphosphate (R02720, EC 3.6.1.66). Catalysed by XTP/dITP diphosphohydrolase: PSM36_0226.
- Pantetheine <=> Pantetheine 4'-phosphate. ATP + Pantetheine <=> ADP + Pantetheine 4'-phosphate (R02971, EC 2.7.1.33). Catalysed by type I pantothenate kinase: coaA.
- UDP-N-acetylmuramoyl-L-alanine <=> UDP-N-acetylmuramate. ATP + UDP-N-acetylmuramate + L-Alanine <=> ADP + Orthophosphate + UDP-N-acetylmuramoyl-L-alanine (R03193, EC 6.3.2.8). Catalysed by UDP-N-acetylmuramate--alanine ligase: murC (PSM36_0513).
- 2-Carboxy-2,5-dihydro-5-oxofuran-2-acetate <=> 2-Oxo-2,3-dihydrofuran-5-acetate. 2-Carboxy-2,5-dihydro-5-oxofuran-2-acetate <=> 2-Oxo-2,3-dihydrofuran-5-acetate + CO2 (R03470, EC 4.1.1.44). Catalysed by 4-carboxymuconolactone decarboxylase: PSM36_0747.
- 3'-AMP <=> Adenosine. 3'-AMP + H2O <=> Adenosine + Orthophosphate (R01562, EC 3.1.3.6). Catalysed by 5'/3'-nucleotidase: surE.
- 3'-UMP <=> Uridine. 3'-UMP + H2O <=> Uridine + Orthophosphate (R01877, EC 3.1.3.6). Catalysed by 5'/3'-nucleotidase: surE.
- Carbamate <=> Carbamoyl phosphate. ATP + Carbamate <=> ADP + Carbamoyl phosphate (R01395, EC 6.3.5.5). Catalysed by carbamoyl-phosphate synthase large subunit: arg4, pyr1-3; carbamoyl-phosphate synthase small subunit: CPA1.
- D-Allose 6-phosphate <=> D-Allulose 6-phosphate (R09030, EC 5.3.1.6). Catalysed by ribose 5-phosphate isomerase B: PSM36_1171.
- L-Selenocysteine <=> L-Alanine + Hydrogen selenide. L-Selenocysteine + Reduced acceptor <=> Hydrogen selenide + L-Alanine + Acceptor (R03599, EC 4.4.1.16). Catalysed by cysteine desulfurase / selenocysteine lyase: PSM36_0119.
- Glutaminyl-tRNA <=> L-Glutamine. ATP + L-Glutamine + tRNA(Gln) <=> AMP + Diphosphate + Glutaminyl-tRNA (R03652, EC 6.1.1.18). Catalysed by glutaminyl-tRNA synthetase: glnS (PSM36_1947).
- Phylloquinone <=> Phylloquinol. Phylloquinone + NADH + H+ <=> Phylloquinol + NAD+ (R03816, EC 1.6.5.2). Catalysed by NAD(P)H dehydrogenase (quinone): PSM36_1627; NAD(P)H dehydrogenase (quinone): qorB.
- 3'-CMP <=> Cytidine. 3'-CMP + H2O <=> Cytidine + Orthophosphate (R02370, EC 3.1.3.6). Catalysed by 5'/3'-nucleotidase: surE.
- Globoside <=> alpha-D-Galactosyl-(1->4)-beta-D-galactosyl-(1->4)-beta-D-glucosyl-(1<->1)-ceramide. alpha-D-Galactosyl-(1->4)-beta-D-galactosyl-(1->4)-beta-D-glucosyl-(1<->1)-ceramide + N-Acetyl-D-galactosamine <=> Globoside + H2O (R04184, EC 3.2.1.52). Catalysed by hexosaminidase: PSM36_0405, PSM36_1595, PSM36_2337, PSM36_2466, PSM36_2766, PSM36_3061, PSM36_3290.
- alpha-D-Galactosyl-(1->4)-beta-D-galactosyl-(1->4)-beta-D-glucosyl-(1<->1)-ceramide <=> Lactosylceramide. alpha-D-Galactosyl-(1->4)-beta-D-galactosyl-(1->4)-beta-D-glucosyl-(1<->1)-ceramide + H2O <=> D-Galactose + Lactosylceramide (R03618, EC 3.2.1.22). Catalysed by alpha-galactosidase: PSM36_3059.
- N-Acetyl-D-galactosaminyl-(N-acetylneuraminyl)-D-galactosyl-D-glucosylceramide <=> GM3. N-Acetyl-D-galactosaminyl-(N-acetylneuraminyl)-D-galactosyl-D-glucosylceramide + H2O <=> GM3 + N-Acetyl-D-galactosamine (R04586, EC 3.2.1.52). Catalysed by hexosaminidase: PSM36_0405, PSM36_1595, PSM36_2337, PSM36_2466, PSM36_2766, PSM36_3061, PSM36_3290.
- GM3 <=> Lactosylceramide. Lactosylceramide + N-Acetylneuraminate <=> GM3 + H2O (R03491, EC 3.2.1.18). Catalysed by sialidase-1: PSM36_2230, nanH.
- L-Selenocystathionine <=> Selenohomocysteine. L-Selenocystathionine + H2O <=> Selenohomocysteine + Ammonia + Pyruvate (R04941, EC 4.4.1.13). Catalysed by cysteine-S-conjugate beta-lyase: patB.
- Selenohomocysteine <=> L-Selenomethionine. Selenohomocysteine + 5-Methyltetrahydropteroyltri-L-glutamate <=> L-Selenomethionine + Tetrahydropteroyltri-L-glutamate (R09365, EC 2.1.1.13). Catalysed by 5-methyltetrahydrofolate--homocysteine methyltransferase: metH.
- L-Selenomethionine <=> Selenomethionyl-tRNA(Met). ATP + L-Selenomethionine + tRNA(Met) <=> AMP + Diphosphate + Selenomethionyl-tRNA(Met) (R04773, EC 6.1.1.10). Catalysed by methionyl-tRNA synthetase: metG (PSM36_0655).
- GA2 <=> Lactosylceramide. GA2 + H2O <=> Lactosylceramide + N-Acetyl-D-galactosamine (R03492, EC 3.2.1.52). Catalysed by hexosaminidase: PSM36_0405, PSM36_1595, PSM36_2337, PSM36_2466, PSM36_2766, PSM36_3061, PSM36_3290.
- Guanosine 3'-phosphate <=> Guanosine. Guanosine 3'-phosphate + H2O <=> Guanosine + Orthophosphate (R02148, EC 3.1.3.6). Catalysed by 5'/3'-nucleotidase: surE.
- Chloroacetic acid <=> Glycolate. Chloroacetic acid + H2O <=> Glycolate + Hydrochloric acid (R05287, EC 3.8.1.2). Catalysed by 2-haloacid dehalogenase: PSM36_2725.
- 4-Chlorocatechol <=> 5-Chloro-2-hydroxymuconic semialdehyde. 4-Chlorocatechol + Oxygen <=> 5-Chloro-2-hydroxymuconic semialdehyde (R05406, EC 1.13.11.2). Catalysed by catechol 2,3-dioxygenase: PSM36_1787.
- Sorbitol 6-phosphate <=> Sorbose 1-phosphate. Sorbitol 6-phosphate + NADP+ <=> Sorbose 1-phosphate + NADPH + H+ (R03234, EC 1.1.1.-). Catalysed by L-sorbose 1-phosphate reductase: PSM36_2178.
- L-Allothreonine <=> Glycine. L-Allothreonine <=> Glycine + Acetaldehyde (R06171, EC 4.1.2.48). Catalysed by threonine aldolase: PSM36_2809.
- (R)-Lipoate <=> Lipoyl-AMP. ATP + (R)-Lipoate <=> Diphosphate + Lipoyl-AMP (R07770, EC 6.3.1.20). Catalysed by lipoate---protein ligase: PSM36_2160, PSM36_2444.
- 1D-chiro-Inositol <=> 1-Keto-D-chiro-inositol. 1D-chiro-Inositol + NAD+ <=> 1-Keto-D-chiro-inositol + NADH + H+ (R09951, EC 1.1.1.369). Catalysed by myo-inositol 2-dehydrogenase / D-chiro-inositol 1-dehydrogenase: PSM36_0186, PSM36_1068, PSM36_1070.
- Linamarin <=> Acetone cyanohydrin. Linamarin + H2O <=> Acetone cyanohydrin + beta-D-Glucose (R10040, EC 3.2.1.21). Catalysed by beta-glucosidase: PSM36_0130, bglX, PSM36_3364.
- L-Allothreonine <=> L-2-Amino-3-oxobutanoic acid. L-Allothreonine + NADP+ <=> L-2-Amino-3-oxobutanoic acid + NADPH + H+ (R10851, EC 1.1.1.381). Catalysed by 3-hydroxy acid dehydrogenase / malonic semialdehyde reductase: ydfG.
- (S)-2-Aminobutanoate <=> 2-Oxobutanoate. (S)-2-Aminobutanoate + 2-Oxoglutarate <=> 2-Oxobutanoate + L-Glutamate (R10991, EC 2.6.1.42). Catalysed by branched-chain amino acid aminotransferase: ilvE.
- (R)-Lipoate <=> Enzyme N6-(lipoyl)lysine. ATP + (R)-Lipoate + [Lipoyl-carrier protein]-L-lysine <=> Protein N6-(lipoyl)lysine + AMP + Diphosphate (R11143, EC 6.3.1.20). Catalysed by lipoate---protein ligase: PSM36_2160, PSM36_2444.
- H. pylori KDO2-lipid IVA <=> Stearoyl-KDO2-lipid IVA. Octadecanoyl-[acyl-carrier protein] + H. pylori KDO2-lipid IVA <=> Stearoyl-KDO2-lipid IVA + Acyl-carrier protein (R12193, EC 2.3.1.-). Catalysed by Kdo2-lipid IVA lauroyltransferase/acyltransferase: PSM36_1517.
- (R)-Lipoate <=> Lipoylprotein. ATP + (R)-Lipoate + Glycine cleavage system H <=> Lipoylprotein + AMP + Diphosphate (R12433, EC 6.3.1.20). Catalysed by lipoate---protein ligase: PSM36_2160, PSM36_2444.
- Dihydrolipoate <=> Dihydrolipoyl-AMP. ATP + Dihydrolipoate <=> Dihydrolipoyl-AMP + Diphosphate (R12434). Catalysed by lipoate---protein ligase: PSM36_2160, PSM36_2444.
- Daidzin <=> Daidzein. Daidzin + H2O <=> Daidzein + beta-D-Glucose (R13051, EC 3.2.1.21). Catalysed by beta-glucosidase: PSM36_0130, bglX, PSM36_3364.
- Acyl-[acyl-carrier protein] + Malonyl-[acyl-carrier protein] <=> 3-Oxoacyl-[acyl-carrier protein] + CO2 + Acyl-carrier protein (R02768, EC 2.3.1.179, 2.3.1.41). Catalysed by 3-oxoacyl-[acyl-carrier-protein] synthase I: PSM36_2789; 3-oxoacyl-[acyl-carrier-protein] synthase II: fabF, PSM36_0569, PSM36_2780.

[Other genes on the map]
- PSM36_1457: F-type H+-transporting ATPase subunit a [K02108]
- PSM36_1454: F-type H+-transporting ATPase subunit b [K02109]
- PSM36_1455: F-type H+-transporting ATPase subunit c [K02110]
- atpA1 (PSM36_1452): ATP synthase subunit alpha [K02111; EC 7.1.2.2, 7.2.2.1]
- atpD (PSM36_1460): ATP synthase subunit beta [K02112; EC 7.1.2.2, 7.2.2.1]
- PSM36_1453: F-type H+-transporting ATPase subunit delta [K02113]
- PSM36_1459: F-type H+-transporting ATPase subunit epsilon [K02114]
- atpG (PSM36_1451): F-type H+-transporting ATPase subunit gamma [K02115]
- atpA3 (PSM36_2254): V-type ATP synthase alpha chain [K02117; EC 7.1.2.2, 7.2.2.1]
- atpB (PSM36_2255): V/A-type H+/Na+-transporting ATPase subunit B [K02118]
- PSM36_2256: V/A-type H+/Na+-transporting ATPase subunit D [K02120]
- PSM36_2252: V/A-type H+/Na+-transporting ATPase subunit E [K02121]
- PSM36_2257: V/A-type H+/Na+-transporting ATPase subunit I [K02123]
- PSM36_2258: V/A-type H+/Na+-transporting ATPase subunit K [K02124]
- PSM36_0308: L-fucose mutarotase/ribose pyranase [K02431; EC 5.1.3.29]
- PSM36_0335: Glucosamine/galactosamine-6-phosphate isomerase [K02564; EC 3.5.99.6]
- PSM36_0462: putative glucosamine-6-phosphate deaminase [K02564; EC 3.5.99.6]
- PSM36_1561: Glucosamine-6-phosphate deaminase [K02564; EC 3.5.99.6]
- PSM36_1736: putative glucosamine-6-phosphate deaminase-like [K02564; EC 3.5.99.6]
- nagB (PSM36_2292): Glucosamine-6-phosphate deaminase [K02564; EC 3.5.99.6]
- PSM36_0507: Cell division protein FtsI [K03587; EC 3.4.16.4]
- ndh (PSM36_0849): NADH dehydrogenase [K03885; EC 1.6.5.9]
- PSM36_0626: penicillin-binding protein [K05366; EC 2.4.99.28, 3.4.16.4]
- PSM36_0058: penicillin-binding protein 1C [K05367; EC 2.4.99.28]
- PSM36_1302: penicillin-binding protein 2 [K05515; EC 3.4.16.4]
- PSM36_1987: D-alanyl-D-alanine carboxypeptidase/D-alanyl-D-alanine-endopeptidase [K07259; EC 3.4.16.4, 3.4.21.-]
- PSM36_0317: putative membrane protein [K16937; EC 1.8.5.2]
- PSM36_1671: putative membrane protein [K16937; EC 1.8.5.2]
- PSM36_3071: putative membrane protein [K16937; EC 1.8.5.2]
- PSM36_3217: putative membrane protein [K16937; EC 1.8.5.2]
- PSM36_2531: ceramide reductase [K28561; EC 1.-.-.-]

[Modules complete in this genome]
- Lysine biosynthesis, DAP dehydrogenase pathway, aspartate => lysine (M00526)
- Lysine biosynthesis, DAP aminotransferase pathway, aspartate => lysine (M00527)
- Valine/isoleucine biosynthesis, pyruvate => valine / 2-oxobutanoate => isoleucine (M00019)
- Serine biosynthesis, glycerate-3P => serine (M00020)
- Cysteine biosynthesis, serine => cysteine (M00021)
- Tryptophan biosynthesis, chorismate => tryptophan (M00023)
- Tetrahydrofolate biosynthesis, GTP => THF (M00126)
- Histidine biosynthesis, PRPP => histidine (M00026)
- Adenine ribonucleotide biosynthesis, IMP => ADP,ATP (M00049)
- Guanine ribonucleotide biosynthesis, IMP => GDP,GTP (M00050)
- De novo pyrimidine biosynthesis, glutamine (+ PRPP) => UMP (M00051)
- Pyrimidine ribonucleotide biosynthesis, UMP => UDP/UTP,CDP/CTP (M00052)
- Deoxyribonucleotide biosynthesis, ADP/GDP/CDP/UDP => dATP/dGTP/dCTP/dUTP (M00053)
- beta-Oxidation, acyl-CoA synthesis (M00086)
- C1-unit interconversion, prokaryotes (M00140)
- Histidine degradation, histidine => N-formiminoglutamate => glutamate (M00045)
- Citrate cycle, first carbon oxidation, oxaloacetate => 2-oxoglutarate (M00010)
- Citrate cycle, second carbon oxidation, 2-oxoglutarate => oxaloacetate (M00011)
- Glycolysis, core module involving three-carbon compounds (M00002)
- Pentose phosphate pathway (Pentose phosphate cycle) (M00004)
- PRPP biosynthesis, ribose-5P => PRPP (M00005)
- Pentose phosphate pathway, oxidative phase, glucose-6P => ribulose-5P (M00006)
- Glycolysis (Embden-Meyerhof pathway), glucose => pyruvate (M00001)
- NAD biosynthesis, aspartate => quinolinate => NAD (M00115)
- Pentose phosphate pathway, non-oxidative phase, fructose-6P => ribose-5P (M00007)
- Citrate cycle (TCA cycle, Krebs cycle) (M00009)
- Proline biosynthesis, glutamate => proline (M00015)
- Coenzyme A biosynthesis, pantothenate => CoA (M00120)
- Cobalamin biosynthesis, cobyrinate a,c-diamide => cobalamin (M00122)
- Isoleucine biosynthesis, pyruvate => 2-oxobutanoate (M00535)
- Glycine cleavage system (M00621)
- F-type ATPase, prokaryotes and chloroplasts (M00157)
- Phosphate acetyltransferase-acetate kinase pathway, acetyl-CoA => acetate (M00579)
- Leucine biosynthesis, 2-oxoisovalerate => 2-oxoisocaproate (M00432)
- Fatty acid biosynthesis, elongation (M00083)
- Pyruvate oxidation, pyruvate => acetyl-CoA (M00307)
- Phosphatidylethanolamine (PE) biosynthesis, PA => PS => PE (M00093)
- CAM (Crassulacean acid metabolism), light (M00169)
- dTDP-L-Rha biosynthesis, Glc-1P => dTDP-L-Rha (M00793)
- Lipoic acid biosynthesis, plants and bacteria, octanoyl-ACP => dihydrolipoyl-E2/H (M00881)
- Proline degradation, proline => glutamate (M00970)
- Proline metabolism (M00972)
- Thiamine salvage pathway, HMP/HET => TMP (M00899)
- GDP-L-Fuc biosynthesis, GDP-Man => GDP-L-Fuc (M01016)
- PreQ1 biosynthesis, GTP => 7-Aminomethyl-7-deazaguanine (M00988)
- UDP-GlcA/GalA biosynthesis, UDP-Glc => UDP-GlcA => UDP-GalA (M00999)
- GDP-L-Fuc biosynthesis, L-Fuc => GDP-L-Fuc (M01001)
- GDP-Man biosynthesis, Fru-6P => GDP-Man (M01000)

[Related pathways]
- Glycolysis / Gluconeogenesis; Citrate cycle (TCA cycle); Pentose phosphate pathway; Pentose and glucuronate interconversions; Fructose and mannose metabolism; Galactose metabolism; Ascorbate and aldarate metabolism; Fatty acid biosynthesis; Ubiquinone and other terpenoid-quinone biosynthesis; Oxidative phosphorylation; Arginine biosynthesis; Purine metabolism; Pyrimidine metabolism; Alanine, aspartate and glutamate metabolism; Glycine, serine and threonine metabolism; Monobactam biosynthesis; Cysteine and methionine metabolism; Valine, leucine and isoleucine degradation; Valine, leucine and isoleucine biosynthesis; Lysine biosynthesis; Lysine degradation; Arginine and proline metabolism; Carbapenem biosynthesis; Histidine metabolism; Tyrosine metabolism; Phenylalanine metabolism; Chlorocyclohexane and chlorobenzene degradation; Benzoate degradation; Tryptophan metabolism; Phenylalanine, tyrosine and tryptophan biosynthesis; Novobiocin biosynthesis; beta-Alanine metabolism; Taurine and hypotaurine metabolism; Selenocompound metabolism; Cyanoamino acid metabolism; D-Amino acid metabolism; Glutathione metabolism; Starch and sucrose metabolism; Other glycan degradation; Amino sugar and nucleotide sugar metabolism; Streptomycin biosynthesis; Polyketide sugar unit biosynthesis; Acarbose and validamycin biosynthesis; Lipopolysaccharide biosynthesis; O-Antigen nucleotide sugar biosynthesis; Exopolysaccharide biosynthesis; Peptidoglycan biosynthesis; Teichoic acid biosynthesis; Glycerolipid metabolism; Inositol phosphate metabolism; Glycerophospholipid metabolism; Sphingolipid metabolism; Pyruvate metabolism; Xylene degradation; Glyoxylate and dicarboxylate metabolism; Propanoate metabolism; Butanoate metabolism; C5-Branched dibasic acid metabolism; One carbon pool by folate; Methane metabolism; Thiamine metabolism; Riboflavin metabolism; Vitamin B6 metabolism; Nicotinate and nicotinamide metabolism; Pantothenate and CoA biosynthesis; Biotin metabolism; Lipoic acid metabolism; Folate biosynthesis; Porphyrin metabolism; Terpenoid backbone biosynthesis; Nitrogen metabolism; Sulfur metabolism; Degradation of flavonoids; Biosynthesis of various plant secondary metabolites
